Path2Models BMID000000140575: Folate biosynthesis
Organism: Cryptobacterium curtum (strain ATCC 700683 / DSM 15641 / 12-3)
20 reactions and 13 genes.
The model assigns no subsystems; reactions are grouped by the KEGG pathway of their KEGG reaction, so a group may be only a fragment of its pathway. Arrows are two-way because the pipeline did not curate directions.

- H(+) + dihydrofolate(2-) + ADP + phosphate <=> ATP + L-glutamate + 7,8-dihydropteroate in the intracellular. 7,8-dihydropteroate:L-glutamate ligase (ADP-forming) (EC 6.3.2.12, 6.3.2.17), encoded by Ccur_01530 or MetaCyc_GH4Z_154_MONOMER.
- 2-Amino-4-hydroxy-6-hydroxymethyl-7,8-dihydropteridine diphosphate + 4-aminobenzoate <=> diphosphate(3-) + 7,8-dihydropteroate in the intracellular. 2-amino-4-hydroxy-6-hydroxymethyl-7,8-dihydropteridine-diphosphate:4-aminobenzoate 2-amino-4-hydroxydihydropteridine-6-methenyltransferase (EC 2.5.1.15), encoded by MetaCyc_GH4Z_220_MONOMER.
- H2O + GTP <=> diphosphate(3-) + cyclic pyranopterin monophosphate hydrate in the intracellular. GTP 8,9-lyase (cyclic pyranopterin monophosphate-forming) (EC 4.1.99.18), encoded by Ccur_03880 or Ccur_03890.
- H2O + 7,8-dihydroneopterin 3'-triphosphate(4-) <=> H(+) + diphosphate(3-) + 7,8-dihydroneopterin 3'-phosphate(2-) in the intracellular. R04638 (EC 3.6.1.-, 3.6.1.n4), no gene assigned.
- phosphate + 7,8-dihydroneopterin <=> 7,8-dihydroneopterin 3'-phosphate(2-) + H2O in the intracellular. R04621 (EC 3.6.1.-), no gene assigned.
- Tetrahydrofolyl-[Glu](n) + ATP + L-glutamate <=> Tetrahydrofolyl-[Glu](n) + ADP + phosphate in the intracellular. Tetrahydrofolyl-[Glu](n):L-glutamate gamma-ligase (ADP-forming) (EC 6.3.2.17), encoded by Ccur_01530.
- ATP + (6S)-5,6,7,8-tetrahydrofolate + L-glutamate <=> a tetrahydrofolate-glutamate + ADP + phosphate in the intracellular. Tetrahydrofolate:L-glutamate gamma-ligase (ADP-forming) (EC 6.3.2.17), encoded by Ccur_01530.
- chorismate(2-) + L-glutamine zwitterion <=> 4-amino-4-deoxychorismate(1-) + L-glutamate in the intracellular. chorismate:L-glutamine aminotransferase (EC 2.6.1.85), encoded by MetaCyc_GH4Z_896_MONOMER.
- H(+) + pyruvate + 4-aminobenzoate <=> 4-amino-4-deoxychorismate(1-) in the intracellular. 4-amino-4-deoxychorismate pyruvate-lyase (EC 4.1.3.38), encoded by MetaCyc_GH4Z_178_MONOMER.
- H(+) + H2O + GTP <=> Formamidopyrimidine nucleoside triphosphate in the intracellular. GTP 8,9-hydrolase (EC 3.5.4.16), encoded by Ccur_11630.
- H2O + Formamidopyrimidine nucleoside triphosphate <=> 2 H(+) + formate + triaminopyrimidine triphosphate in the intracellular. formamidopyrimidine nucleoside triphosphate amidohydrolase (EC 3.5.4.16), encoded by Ccur_11630.
- H(+) + triaminopyrimidine triphosphate <=> 2,5-Diamino-6-(5'-triphosphoryl-3',4'-trihydroxy-2'-oxopentyl)- amino-4-oxopyrimidine in the intracellular. 2,5-Diaminopyrimidine nucleoside triphosphate mutase (EC 3.5.4.16), encoded by Ccur_11630.
- H(+) + H2O + 7,8-dihydroneopterin 3'-triphosphate(4-) <=> 2,5-Diamino-6-(5'-triphosphoryl-3',4'-trihydroxy-2'-oxopentyl)- amino-4-oxopyrimidine in the intracellular. 2-Amino-4-hydroxy-6-(erythro-1,2,3-trihydroxypropyl) dihydropteridine triphosphate hydrolase (EC 3.5.4.16), encoded by Ccur_11630.
- H(+) + H2O + 7-cyano-7-deazaguanine + ADP + phosphate <=> NH4(+) + ATP + 7-carboxy-7-deazaguanine in the intracellular. 7-carboxy-7-carbaguanine:ammonia ligase (ADP-forming) (EC 6.3.4.20), encoded by Ccur_12660.
- 3 H(+) + 7-cyano-7-deazaguanine + 2 NADPH <=> 7-ammoniomethyl-7-deazaguanine + 2 NADP(+) in the intracellular. 7-aminomethyl-7-carbaguanine:NADP+ oxidoreductase (EC 1.7.1.13), encoded by Ccur_12670 or MetaCyc_GH4Z_1268_MONOMER.
- H(+) + dihydrofolate(2-) + NADPH <=> NADP(+) + (6S)-5,6,7,8-tetrahydrofolate in the intracellular. 5,6,7,8-tetrahydrofolate:NADP+ oxidoreductase (EC 1.5.1.3), no gene assigned.
- H(+) + 2-Amino-4-hydroxy-6-hydroxymethyl-7,8-dihydropteridine diphosphate + AMP <=> ATP + 2-amino-6-(hydroxymethyl)-7,8-dihydropteridin-4-ol in the intracellular. ATP:2-amino-4-hydroxy-6-hydroxymethyl-7,8-dihydropteridine 6'-pyrophosphotransferase (EC 2.7.6.3), encoded by MetaCyc_GH4Z_220_MONOMER.
- 7,8-dihydroneopterin <=> glycolaldehyde + 2-amino-6-(hydroxymethyl)-7,8-dihydropteridin-4-ol in the intracellular. 2-amino-4-hydroxy-6-(D-erythro-1,2,3-trihydroxypropyl)-7,8-dihydropteridine glycolaldehyde-lyase (EC 4.1.2.25), encoded by MetaCyc_GH4Z_220_MONOMER.
- H(+) + triphosphate(4-) + 6-pyruvoyl-5,6,7,8-tetrahydropterin <=> H(+) + 7,8-dihydroneopterin 3'-triphosphate(4-) in the intracellular. 2-amino-4-hydroxy-6-(erythro-1,2,3-trihydroxypropyl) dihydropteridine triphosphate lyase (EC 4.2.3.12), encoded by Ccur_06460 or MetaCyc_GH4Z_648_MONOMER.
- H(+) + H2O + 7,8-dihydroneopterin 3'-triphosphate(4-) <=> 2 H(+) + 6-carboxy-5,6,7,8-tetrahydropterin + triphosphate(4-) + acetaldehyde in the intracellular. 7,8-dihydroneopterin 3'-triphosphate acetaldehyde-lyase (6-carboxy-5,6,7,8-tetrahydropterin and triphosphate-forming) (EC 4.1.2.50), encoded by Ccur_06460.

Genes: Ccur_01530, MetaCyc_GH4Z_154_MONOMER, Ccur_11630, Ccur_06460, MetaCyc_GH4Z_648_MONOMER, Ccur_03880, Ccur_03890, Ccur_12660, Ccur_12670, MetaCyc_GH4Z_1268_MONOMER, MetaCyc_GH4Z_896_MONOMER, MetaCyc_GH4Z_220_MONOMER, MetaCyc_GH4Z_178_MONOMER